Pyruvate metabolism in Homo sapiens
Subsystem of blankName (saracardoso/Metabolic_Models), a genome-scale metabolic model of Homo sapiens. It holds 33 reactions and 47 genes.

- acetaldehyde + H2O + NAD+ -> acetate + 2 H+ + NADH in the cytosol. MAR01568 (EC 1.2.1.4, 1.2.1.5), encoded by ALDH3B1 or ALDH3A1 or ALDH3B2 or ALDH1A3. PMID 11790142, 2060039, 2549038, 4387261, 8155713, 8328987. Closed in the default model.
- malate + NAD+ -> CO2 + NADH + pyruvate in the mitochondria. MAR04087 (EC 1.1.1.38, 1.1.1.39), encoded by ME2 or ME3. PMID 15989682, 16171388, 4407365, 4778267, 7757881, 8106447. Closed in the default model.
- ATP + HCO3- + pyruvate -> ADP + H+ + OAA + Pi in the mitochondria. MAR04143 (EC 6.4.1.1), encoded by PC. PMID 12437512, 7918683. Closed in the default model.
- GTP + OAA -> CO2 + GDP + PEP in the mitochondria. MAR04103 (EC 4.1.1.32), encoded by PCK2. PMID 11851336, 14505680, 728402, 8325643, 8645161.
- H+ + NADH + pyruvate <-> L-lactate + NAD+ in the mitochondria. MAR04280 (EC 1.1.1.27), encoded by LDHB or LDHA or UEVLD or LDHC or LDHAL6A or LDHAL6B. PMID 12042361, 17045662, 7449128, 9927705, 18253497.
- malate + NADP+ -> CO2 + NADPH + pyruvate in the cytosol. MAR04089 (EC 1.1.1.38, 1.1.1.40), encoded by RWDD2A or ME1. PMID 15989682, 16171388, 1935931, 4407365, 4778267, 7757881, 8106447. Closed in the default model.
- D-lactate + NAD+ <-> H+ + NADH + pyruvate in the cytosol. MAR08512 (EC 1.1.2.4), encoded by LDHD.
- malate + NADP+ -> CO2 + NADPH + pyruvate in the mitochondria. MAR04091 (EC 1.1.1.38, 1.1.1.40), encoded by ME2 or ME3. PMID 15989682, 16171388, 1935931, 4407365, 4778267, 7757881, 8106447. Closed in the default model.
- acetyl-CoA + H2O -> acetate + CoA + H+ in the cytosol. MAR04093 (EC 3.1.2.1), encoded by ACOT12. PMID 11322891, 12545200, 16951743, 34392, 6151837, 7696329. Closed in the default model.
- acetyl-CoA + H2O -> acetate + CoA + H+ in the mitochondria. MAR04095 (EC 3.1.2.1), encoded by ACOT12. PMID 11322891, 12545200, 16951743, 34392, 6151837, 7696329. Closed in the default model.
- GTP + OAA -> CO2 + GDP + PEP in the cytosol. MAR04101 (EC 4.1.1.32), encoded by PCK1. PMID 11851336, 14505680, 728402, 8325643, 8645161.
- CDP + H+ + PEP -> CTP + pyruvate in the cytosol. MAR04193 (EC 2.7.1.40), encoded by PKM or PKLR. PMID 1009117, 7154942.
- acetone + H+ + NADPH + O2 -> H2O + hydroxyacetone + NADP+ in the cytosol. MAR08498, encoded by CYP2E1. Closed in the default model.
- H+ + hydroxyacetone + NADPH + O2 -> 2 H2O + methylglyoxal + NADP+ in the cytosol. MAR08499, encoded by CYP2E1. Closed in the default model.
- GSH + methylglyoxal -> (R)-S-lactoylglutathione in the cytosol. MAR03853 (EC 4.4.1.5), encoded by GLO1 or GLOD4.
- (R)-S-lactoylglutathione + H2O -> D-lactate + GSH + H+ in the cytosol. MAR03857 (EC 3.1.2.6), encoded by HAGH or HAGHL.
- D-lactate [cytosol] + 2 ferricytochrome C [mitochondria] -> 2 ferrocytochrome C [mitochondria] + 2 H+ [cytosol] + pyruvate [cytosol]. MAR03859 (EC 1.1.2.4), encoded by LDHD or CYB5D1.
- (R)-S-lactoylglutathione + H+ + NADH -> D-lactaldehyde + GSH + NAD+ in the cytosol. MAR08502 (EC 1.1.1.1), encoded by ADHFE1 or ADH6 or ADH1A or ADH7 or ADH1B or ADH5 or ADH4 or ADH1C. Closed in the default model.
- D-lactaldehyde + H2O + NAD+ -> D-lactate + 2 H+ + NADH in the cytosol. MAR08504 (EC 1.2.1.3), encoded by ALDH3A2 or ALDH2 or ALDH1B1 or ALDH9A1 or ALDH7A1.
- D-lactaldehyde + H+ + NADPH -> NADP+ + propane-1,2-diol in the cytosol. MAR08509 (EC 1.1.1.21, 1.1.1.2), encoded by AKR7A2 or AKR1B1 or AKR1A1.
- NAD+ + propane-1,2-diol -> D-lactaldehyde + H+ + NADH in the cytosol. MAR08507, encoded by ADHFE1 or ADH6 or PTGR3 or ADH1A or ADH7 or ADH1B or ADH5 or ADH4 or ADH1C. Closed in the default model.
- NAD+ + propane-1,2-diol -> H+ + lactaldehyde + NADH in the cytosol. MAR08508, encoded by ADHFE1 or ADH6 or PTGR3 or ADH1A or ADH7 or ADH1B or ADH5 or ADH4 or ADH1C.
- H+ + lactaldehyde + NADPH -> NADP+ + propane-1,2-diol in the cytosol. MAR03855 (EC 1.1.1.21), encoded by AKR1B1 or AKR1B10.
- H2O + lactaldehyde + NAD+ -> 2 H+ + L-lactate + NADH in the cytosol. MAR08503 (EC 1.2.1.4, 1.2.1.5), encoded by ALDH3B1 or ALDH3A2 or ALDH3A1 or ALDH3B2 or ALDH9A1 or ALDH7A1 or ALDH1A3. Closed in the default model.
- 2 ferricytochrome C [mitochondria] + L-lactate [cytosol] -> 2 ferrocytochrome C [mitochondria] + 2 H+ [cytosol] + pyruvate [cytosol]. MAR08514 (EC 1.1.2.4), encoded by LDHD or CYB5D1.
- H+ + methylglyoxal + NADH -> lactaldehyde + NAD+ in the cytosol. MAR03854 (EC 1.1.1.21), encoded by AKR1B1 or AKR1B10.
- H+ + methylglyoxal + NADPH -> hydroxyacetone + NADP+ in the cytosol. MAR08497 (EC 1.1.1.21, 1.1.1.2), encoded by AKR7A2 or AKR1B1 or AKR1A1.
- H+ + hydroxyacetone + NADPH -> NADP+ + propane-1,2-diol in the cytosol. MAR08500 (EC 1.1.1.21, 1.1.1.2), encoded by AKR7A2 or AKR1B1 or AKR1A1.
- H+ + methylglyoxal + NADPH -> D-lactaldehyde + NADP+ in the cytosol. MAR08501 (EC 1.1.1.79, 1.1.1.81), encoded by GRHPR.
- H2O + lactaldehyde + NAD+ -> 2 H+ + L-lactate + NADH in the mitochondria. MAR08506 (EC 1.2.1.3), encoded by ALDH3A2 or ALDH2 or ALDH1B1 or ALDH9A1 or ALDH7A1.
- (R)-S-lactoylglutathione + H2O -> D-lactate + GSH + H+ in the mitochondria. MAR08511 (EC 3.1.2.6), encoded by HAGH or HAGHL.
- DHAP -> methylglyoxal + Pi in the cytosol. MAR08516, encoded by AUH.
- GAP -> methylglyoxal + Pi in the cytosol. MAR08517 (EC 4.2.3.3), no gene assigned. Closed in the default model.